A KEGG organism pathway
Organism: Enterobacter lignolyticus G5 (Prokaryotes > Bacteria > Enterobacteria > Pluralibacter)
Projected from a reference pathway through KEGG orthologs, so not all of it need apply to this organism.

## Reaction sequence 1
1. Pyruvate => (S)-2-Acetolactate. (S)-2-Acetolactate + CO2 <=> 2 Pyruvate (R00226, EC 2.2.1.6). Catalysed by acetolactate synthase I/II/III large subunit: AO703_00525, AO703_03665, AO703_21335; acetolactate synthase I/III small subunit: ilvH (AO703_03670), AO703_21330; acetolactate synthase II small subunit: ilvM (AO703_00530).
2. (S)-2-Acetolactate <=> 3-Hydroxy-3-methyl-2-oxobutanoic acid (R05071, EC 1.1.1.86). Catalysed by ketol-acid reductoisomerase: AO703_00595.
3. 3-Hydroxy-3-methyl-2-oxobutanoic acid <=> (R)-2,3-Dihydroxy-3-methylbutanoate. (R)-2,3-Dihydroxy-3-methylbutanoate + NADP+ <=> 3-Hydroxy-3-methyl-2-oxobutanoic acid + NADPH + H+ (R04440, EC 1.1.1.86). Catalysed by ketol-acid reductoisomerase: AO703_00595.
* Alternative to steps 2-3: (S)-2-Acetolactate => (R)-2,3-Dihydroxy-3-methylbutanoate. (R)-2,3-Dihydroxy-3-methylbutanoate + NADP+ <=> (S)-2-Acetolactate + NADPH + H+ (R04439, EC 1.1.1.86). Catalysed by ketol-acid reductoisomerase: AO703_00595.
4. (R)-2,3-Dihydroxy-3-methylbutanoate => 3-Methyl-2-oxobutanoic acid. (R)-2,3-Dihydroxy-3-methylbutanoate <=> 3-Methyl-2-oxobutanoic acid + H2O (R04441, EC 4.2.1.9). Catalysed by dihydroxy-acid dehydratase: AO703_00540.
5. 3-Methyl-2-oxobutanoic acid => L-Valine. L-Valine + 2-Oxoglutarate <=> 3-Methyl-2-oxobutanoic acid + L-Glutamate (R01214, EC 2.6.1.42). Catalysed by branched-chain amino acid aminotransferase: AO703_00535.
6. New starting compound: 2-Oxobutanoate => (S)-2-Aceto-2-hydroxybutanoate. Pyruvate + 2-Oxobutanoate <=> (S)-2-Aceto-2-hydroxybutanoate + CO2 (R08648, EC 2.2.1.6). Catalysed by acetolactate synthase I/II/III large subunit: AO703_00525, AO703_03665, AO703_21335; acetolactate synthase I/III small subunit: ilvH, AO703_21330; acetolactate synthase II small subunit: ilvM.
7. (S)-2-Aceto-2-hydroxybutanoate <=> (R)-3-Hydroxy-3-methyl-2-oxopentanoate (R05069, EC 1.1.1.86). Catalysed by ketol-acid reductoisomerase: AO703_00595.
8. (R)-3-Hydroxy-3-methyl-2-oxopentanoate <=> (R)-2,3-Dihydroxy-3-methylpentanoate. (R)-2,3-Dihydroxy-3-methylpentanoate + NADP+ <=> (R)-3-Hydroxy-3-methyl-2-oxopentanoate + NADPH + H+ (R05068, EC 1.1.1.86). Catalysed by ketol-acid reductoisomerase: AO703_00595.
9. (R)-2,3-Dihydroxy-3-methylpentanoate => (S)-3-Methyl-2-oxopentanoic acid. (R)-2,3-Dihydroxy-3-methylpentanoate <=> (S)-3-Methyl-2-oxopentanoic acid + H2O (R05070, EC 4.2.1.9). Catalysed by dihydroxy-acid dehydratase: AO703_00540.
10. (S)-3-Methyl-2-oxopentanoic acid => L-Isoleucine. L-Isoleucine + 2-Oxoglutarate <=> (S)-3-Methyl-2-oxopentanoic acid + L-Glutamate (R02199, EC 2.6.1.42). Catalysed by branched-chain amino acid aminotransferase: AO703_00535.

## Reaction sequence 2
1. 3-Methyl-2-oxobutanoic acid + Acetyl-CoA => alpha-Isopropylmalate. alpha-Isopropylmalate + CoA <=> Acetyl-CoA + 3-Methyl-2-oxobutanoic acid + H2O (R01213, EC 2.3.3.13). Catalysed by 2-isopropylmalate synthase: AO703_03650.
2. alpha-Isopropylmalate <=> (2R,3S)-3-Isopropylmalate. alpha-Isopropylmalate <=> 2-Isopropylmaleate + H2O (R03968, EC 4.2.1.33). Catalysed by 3-isopropylmalate/(R)-2-methylmalate dehydratase large subunit: AO703_03640; 3-isopropylmalate/(R)-2-methylmalate dehydratase small subunit: leuD (AO703_03635). Then: (2R,3S)-3-Isopropylmalate <=> 2-Isopropylmaleate + H2O (R04001, EC 4.2.1.33). Catalysed by 3-isopropylmalate/(R)-2-methylmalate dehydratase large subunit: AO703_03640; 3-isopropylmalate/(R)-2-methylmalate dehydratase small subunit: leuD.
3. (2R,3S)-3-Isopropylmalate => 4-Methyl-2-oxopentanoate. (2R,3S)-3-Isopropylmalate + NAD+ <=> (2S)-2-Isopropyl-3-oxosuccinate + NADH + H+ (R04426, EC 1.1.1.85). Catalysed by 3-isopropylmalate dehydrogenase: AO703_03645. Then: 4-Methyl-2-oxopentanoate + CO2 <=> (2S)-2-Isopropyl-3-oxosuccinate (R01652). Non-enzymatic.

## Reaction sequence 3 (genes listed for only part of it)
1. Pyruvate => (R)-2-Methylmalate. Reaction R07399. No gene is listed for this step.
2. (R)-2-Methylmalate => 2-Methylmaleate. (R)-2-Methylmalate <=> 2-Methylmaleate + H2O (R03896, EC 4.2.1.35). Catalysed by 3-isopropylmalate/(R)-2-methylmalate dehydratase large subunit: AO703_03640; 3-isopropylmalate/(R)-2-methylmalate dehydratase small subunit: leuD.
3. 2-Methylmaleate => D-erythro-3-Methylmalate. 2-Methylmaleate + H2O <=> D-erythro-3-Methylmalate (R03898, EC 4.2.1.35). Catalysed by 3-isopropylmalate/(R)-2-methylmalate dehydratase large subunit: AO703_03640; 3-isopropylmalate/(R)-2-methylmalate dehydratase small subunit: leuD.
4. D-erythro-3-Methylmalate => 2-Oxobutanoate. 2-Oxobutanoate + CO2 + NADH + H+ <=> D-erythro-3-Methylmalate + NAD+ (R00994, EC 1.1.1.85). Catalysed by 3-isopropylmalate dehydrogenase: AO703_03645.

## Further reactions
* L-Threonine => 2-Oxobutanoate. L-Threonine <=> 2-Oxobutanoate + Ammonia (R00996, EC 4.3.1.19). Catalysed by threonine dehydratase: AO703_00545, AO703_18530.
* 3-Methyl-2-oxobutanoic acid <=> L-Valine. L-Valine + Pyruvate <=> 3-Methyl-2-oxobutanoic acid + L-Alanine (R01215, EC 2.6.1.66). Catalysed by valine--pyruvate aminotransferase: avtA (AO703_20590); alanine-synthesizing transaminase: AO703_14670.
* L-Leucine <=> 4-Methyl-2-oxopentanoate. L-Leucine + 2-Oxoglutarate <=> 4-Methyl-2-oxopentanoate + L-Glutamate (R01090, EC 2.6.1.42). Catalysed by branched-chain amino acid aminotransferase: AO703_00535.

This pathway is Valine, leucine and isoleucine biosynthesis - Enterobacter lignolyticus G5.
KEGG pathway kle00290
Class: Metabolism > Amino acid metabolism

## Modules complete in this genome
* Valine/isoleucine biosynthesis, pyruvate => valine / 2-oxobutanoate => isoleucine (M00019)
* Isoleucine biosynthesis, threonine => 2-oxobutanoate => isoleucine (M00570)
* Leucine biosynthesis, 2-oxoisovalerate => 2-oxoisocaproate (M00432)
